One subsystem of CAG-269_sp904419495 (ParkinsonLab/Chicken_microbiome), a genome-scale metabolic model of an organism or community that the file does not name: 4 reactions and 2 genes.

1. 3-aminopropanal:NAD+ oxidoreductase, EC 1.2.1.5
   2 H+ + NADH + beta-Alanine ⇌ H2O + NAD + 3-Aminopropanal  (cytosol)
   Genes: k141_285_1507_44
   KEGG R00904; MetaNetX MNXR95748

2. glutarate-semialdehyde:NAD+ oxidoreductase, EC 1.2.1.20
   H2O + NAD + 5-Oxopentanoate ⇌ 2 H+ + NADH + Glutarate  (cytosol)
   Genes: k141_285_1453_29
   KEGG R02401; MetaNetX MNXR102248

3. 4-aminobutanal:NAD+ 1-oxidoreductase, EC 1.2.1.3, 1.1.1.70
   H2O + NAD + 4-Aminobutanal → 2 H+ + NADH + GABA  (cytosol)
   Genes: k141_285_1453_29
   KEGG R02549; MetaNetX MNXR95191

4. 1-pyrroline dehydrogenase, EC 1.2.1.19, 1.5.1.35
   2 H2O + NAD + 1-Pyrroline → 2 H+ + NADH + GABA  (cytosol)
   Genes: k141_285_1453_29
   MetaNetX MNXR114986

Genes: k141_285_1507_44, k141_285_1453_29

Subsystem: L-lysine degradation I